Organism: Mus musculus
Category: Metabolic
Propagated by homology from PW043611

Description:
A triglyceride (TG, triacylglycerol, TAG, or triacylglyceride) is an ester derived from glycerol and three fatty acids. Triglycerides are the main constituents of body fat in humans and other animals, as well as vegetable fat. They are also present in the blood to enable the bidirectional transference of adipose fat and blood glucose from the liver, and are a major component of human skin oils. (Wikipedia) De novo biosynthesis of triglycerides is also known as the phosphatidic acid pathway, and it is mainly associated with the liver and adipose tissue. All membrane-localized enzymes are coloured dark green in the image. First, dihydroxyacetone phosphate (or glycerone phosphate) from glycolysis is used by the cytosolic enzyme glycerol-3-phosphate dehydrogenase [NAD(+)] to synthesize sn-glycerol 3-phosphate. Second, the mitochondrial outer membrane enzyme glycerol-3-phosphate acyltransferase esterifies an acyl-group to the sn-1 position of sn-glycerol 3-phosphate to form 1-acyl-sn-glycerol 3-phosphate (lysophosphatidic acid or LPA). The next three steps are localized to the endoplasmic reticulum membrane. The enzyme 1-acyl-sn-glycerol-3-phosphate acyltransferase converts LPA into phosphatidic acid (1,2-diacyl-sn-glycerol 3-phosphate) by esterifying an acyl-group to the sn-2 position of the glycerol backbone. Next, magnesium-dependent phosphatidate phosphatase catalyzes the conversion of phosphatidic acid into diacylglycerol. Last, the enzyme diacylglycerol O-acyltransferase synthesizes triacylglycerol from diacylglycerol and a fatty acyl-CoA.

Reactions among these elements:
1. Dihydroxyacetone phosphate + NADH => Glycerol 3-phosphate + NAD; enzyme: Glycerol-3-phosphate dehydrogenase [NAD(+)], cytoplasmic (Gpd1)
2. Isotetracosanoyl-CoA + Glycerol 3-phosphate => Coenzyme A + LysoPA(i-24:0/0:0); enzyme: Glycerol-3-phosphate acyltransferase (Gpam)
3. LysoPA(i-24:0/0:0) + Nonadecanoyl-CoA => Coenzyme A + PA(i-24:0/19:0); enzyme: 1-Acyl-sn-glycerol-3-phosphate acyltransferase
4. PA(i-24:0/19:0) + Water => DG(i-24:0/19:0/0:0) + Phosphate; enzyme: Phosphatidate phosphatase
5. DG(i-24:0/19:0/0:0) + Isononadecanoyl-CoA => TG(i-24:0/19:0/i-19:0) + Coenzyme A; enzyme: Diacylglycerol O-acyltransferase

Proteins:
Glycerol-3-phosphate dehydrogenase [NAD(+)], cytoplasmic (Gpd1, P13707)

Metabolites:
Coenzyme A; DG(i-24:0/19:0/0:0); Dihydroxyacetone phosphate; Glycerol 3-phosphate; Hydrogen Ion; Isononadecanoyl-CoA; Isotetracosanoyl-CoA; LysoPA(i-24:0/0:0); NAD; NADH; Nonadecanoyl-CoA; PA(i-24:0/19:0); Phosphate; TG(i-24:0/19:0/i-19:0); Water

Pathway: De Novo Triacylglycerol Biosynthesis TG(i-24:0/19:0/i-19:0) (PW151256)